A KEGG organism pathway
Organism: Salmonella enterica subsp. enterica serovar Typhimurium DT2 (Prokaryotes > Bacteria > Enterobacteria > Salmonella)
The steps and any description are KEGG's general ones. This genome's genes are matched to them by orthology.

## Reaction sequence 1
Step 1: Pyruvate + Thiamin diphosphate => 2-(alpha-Hydroxyethyl)thiamine diphosphate. Pyruvate + Thiamin diphosphate <=> 2-(alpha-Hydroxyethyl)thiamine diphosphate + CO2 (R00014, EC 1.2.4.1). Catalysed by pyruvate dehydrogenase E1 component: aceE (STMDT2_01541).
Step 2: 2-(alpha-Hydroxyethyl)thiamine diphosphate + Enzyme N6-(lipoyl)lysine <=> [Dihydrolipoyllysine-residue acetyltransferase] S-acetyldihydrolipoyllysine + Thiamin diphosphate (R03270, EC 1.2.4.1). Catalysed by pyruvate dehydrogenase E1 component: aceE.
Step 3: [Dihydrolipoyllysine-residue acetyltransferase] S-acetyldihydrolipoyllysine <=> Acetyl-CoA + Enzyme N6-(dihydrolipoyl)lysine. Acetyl-CoA + Enzyme N6-(dihydrolipoyl)lysine <=> CoA + [Dihydrolipoyllysine-residue acetyltransferase] S-acetyldihydrolipoyllysine (R02569, EC 2.3.1.12). Catalysed by pyruvate dehydrogenase E2 component (dihydrolipoyllysine-residue acetyltransferase): aceF (STMDT2_01551).
  Alternative to steps 1-3: Pyruvate => Acetyl-CoA. Pyruvate + CoA + NAD+ <=> Acetyl-CoA + CO2 + NADH + H+ (R00209, EC 1.2.1.104). Catalysed by pyruvate dehydrogenase E1 component: aceE; dihydrolipoyl dehydrogenase: lpdA (STMDT2_01561); pyruvate dehydrogenase E2 component (dihydrolipoyllysine-residue acetyltransferase): aceF. Alternatively: 2 Reduced ferredoxin + Acetyl-CoA + CO2 + 2 H+ <=> 2 Oxidized ferredoxin + Pyruvate + CoA (R01196, EC 1.2.7.1). Catalysed by pyruvate-ferredoxin/flavodoxin oxidoreductase: STMDT2_15741. Alternatively: Pyruvate + CoA + Oxidized flavodoxin <=> Acetyl-CoA + CO2 + Reduced flavodoxin (R10866, EC 1.2.8.1). Catalysed by pyruvate-ferredoxin/flavodoxin oxidoreductase: STMDT2_15741.
Step 4: Enzyme N6-(dihydrolipoyl)lysine <=> Enzyme N6-(lipoyl)lysine. Enzyme N6-(dihydrolipoyl)lysine + NAD+ <=> Enzyme N6-(lipoyl)lysine + NADH + H+ (R07618, EC 1.8.1.4). Catalysed by dihydrolipoyl dehydrogenase: lpdA.

## Reaction sequence 2
Step 1: Acetyl-CoA <=> Acetyl phosphate. Acetyl-CoA + Orthophosphate <=> CoA + Acetyl phosphate (R00230, EC 2.3.1.8). Catalysed by phosphotransacetylase: eutD (STMDT2_24291); phosphate acetyltransferase: pta (STMDT2_23071).
Step 2: Acetyl phosphate <=> Acetate. ATP + Acetate <=> ADP + Acetyl phosphate (R00315, EC 2.7.2.1). Catalysed by acetate kinase: ackA (STMDT2_23061).

## Reaction sequence 3
Step 1: Phosphoenolpyruvate + CO2 => Oxaloacetate. Orthophosphate + Oxaloacetate <=> H2O + Phosphoenolpyruvate + CO2 (R00345, EC 4.1.1.31). Catalysed by phosphoenolpyruvate carboxylase: ppc (STMDT2_39831).
Step 2: Oxaloacetate <=> (S)-Malate. (S)-Malate + NAD+ <=> Oxaloacetate + NADH + H+ (R00342, EC 1.1.1.37). Catalysed by malate dehydrogenase: mdh (STMDT2_32511).

## Further reactions
  (S)-Malate <=> Pyruvate + CO2. (S)-Malate + NADP+ <=> Pyruvate + CO2 + NADPH + H+ (R00216, EC 1.1.1.40). Catalysed by malate dehydrogenase (oxaloacetate-decarboxylating)(NADP+): maeB (STMDT2_24351).
  Pyruvate <=> Phosphoenolpyruvate. ATP + Pyruvate + H2O <=> AMP + Phosphoenolpyruvate + Orthophosphate (R00199, EC 2.7.9.2). Catalysed by pyruvate, water dikinase: pps (STMDT2_12821).
  Phosphoenolpyruvate => Pyruvate. ATP + Pyruvate <=> ADP + Phosphoenolpyruvate (R00200, EC 2.7.1.40). Catalysed by pyruvate kinase: pykF (STMDT2_13101), pykA (STMDT2_18161).
  Acetyl phosphate => Acetate. Acetyl phosphate + H2O <=> Acetate + Orthophosphate (R00317, EC 3.6.1.7). Catalysed by acylphosphatase: STMDT2_10201.
  Acetyl-CoA + Formate <=> Pyruvate. Acetyl-CoA + Formate <=> CoA + Pyruvate (R00212, EC 2.3.1.54). Catalysed by formate C-acetyltransferase: pflB (STMDT2_09091), tdcE (STMDT2_31331).
  Acetate <=> Acetyl adenylate. ATP + Acetate <=> Diphosphate + Acetyl adenylate (R00316, EC 6.2.1.1). Catalysed by acetyl-CoA synthetase: acs (STMDT2_41251).
  Acetyl adenylate <=> Acetyl-CoA. Acetyl adenylate + CoA <=> AMP + Acetyl-CoA (R00236, EC 6.2.1.1). Catalysed by acetyl-CoA synthetase: acs.
  Acetyl-CoA => Acetoacetyl-CoA. 2 Acetyl-CoA <=> CoA + Acetoacetyl-CoA (R00238, EC 2.3.1.9). Catalysed by acetyl-CoA C-acetyltransferase: yqeF (STMDT2_29181).
  Acetyl-CoA => (S)-Malate. (S)-Malate + CoA <=> Acetyl-CoA + H2O + Glyoxylate (R00472, EC 2.3.3.9). Catalysed by malate synthase: aceB (STMDT2_40321).
  (S)-Malate <=> Pyruvate. (S)-Malate + NAD+ <=> Pyruvate + CO2 + NADH + H+ (R00214, EC 1.1.1.38). Catalysed by malate dehydrogenase (oxaloacetate-decarboxylating): sfcA (STMDT2_14891).
  Pyruvate => Acetate. Pyruvate + Ubiquinone + H2O <=> Acetate + Ubiquinol + CO2 (R03145, EC 1.2.5.1). Catalysed by pyruvate dehydrogenase (quinone): poxB (STMDT2_08731).
  Acetyl-CoA => Malonyl-CoA. ATP + Acetyl-CoA + HCO3- <=> ADP + Orthophosphate + Malonyl-CoA (R00742, EC 6.4.1.2). Catalysed by acetyl-CoA carboxylase, biotin carboxylase subunit: accC (STMDT2_32731); acetyl-CoA carboxylase carboxyl transferase subunit alpha: accA (STMDT2_02341); acetyl-CoA carboxylase carboxyl transferase subunit beta: accD (STMDT2_23351); acetyl-CoA carboxylase biotin carboxyl carrier protein: accB (STMDT2_32721).
  Acetyl-CoA => alpha-Isopropylmalate. alpha-Isopropylmalate + CoA <=> Acetyl-CoA + 3-Methyl-2-oxobutanoic acid + H2O (R01213, EC 2.3.3.13). Catalysed by 2-isopropylmalate synthase: leuA (STMDT2_01151).
  Pyruvate <=> (R)-Lactate. (R)-Lactate + Quinone <=> Pyruvate + Hydroquinone (R11591, EC 1.1.5.12). Catalysed by D-lactate dehydrogenase (quinone): dld (STMDT2_21421).
  (R)-Lactate <=> Pyruvate. (R)-Lactate + NAD+ <=> Pyruvate + NADH + H+ (R00704, EC 1.1.1.28). Catalysed by D-lactate dehydrogenase (quinone): dld; D-lactate dehydrogenase: ldhA (STMDT2_15701).
  Oxaloacetate <=> Phosphoenolpyruvate. ATP + Oxaloacetate <=> ADP + Phosphoenolpyruvate + CO2 (R00341, EC 4.1.1.49). Catalysed by phosphoenolpyruvate carboxykinase (ATP): pckA (STMDT2_33871).
  Phosphoenolpyruvate => Pyruvate. Nucleoside triphosphate + Pyruvate <=> NDP + Phosphoenolpyruvate (R02320, EC 2.7.1.40). Catalysed by pyruvate kinase: pykF, pykA.
  Oxaloacetate => Pyruvate. Oxaloacetate + 2 Sodium cation <=> Pyruvate + CO2 + 2 Sodium cation (R12212, EC 7.2.4.2). Catalysed by oxaloacetate decarboxylase (Na+ extruding) subunit alpha: STMDT2_00561, oadA2 (STMDT2_32441), oadA (STMDT2_07451); oxaloacetate decarboxylase (Na+ extruding) subunit gamma: oadG2 (STMDT2_07441), oadG (STMDT2_00571), STMDT2_32451; carboxybiotin decarboxylase: oadB2 (STMDT2_07461), STMDT2_32431.
  (S)-Malate <=> Fumarate. (S)-Malate <=> Fumarate + H2O (R01082, EC 4.2.1.2). Catalysed by fumarate hydratase D: STMDT2_13201; fumarate hydratase, class I: fumA (STMDT2_13961), fumB (STMDT2_41511); fumarate hydratase subunit alpha: STMDT2_07401; fumarate hydratase subunit beta: STMDT2_07391; fumarate hydratase, class II: fumC (STMDT2_13971).
  Fumarate => Succinate. Quinone + Succinate <=> Hydroquinone + Fumarate (R02164, EC 1.3.5.1). Catalysed by succinate dehydrogenase flavoprotein subunit: frdA (STMDT2_41941); succinate dehydrogenase iron-sulfur subunit: frdB (STMDT2_41931); succinate dehydrogenase subunit C: frdC (STMDT2_41921); succinate dehydrogenase subunit D: frdD (STMDT2_41911).
  (S)-Lactate => Pyruvate. (S)-Lactate + 2 Ferricytochrome c <=> Pyruvate + 2 Ferrocytochrome c + 2 H+ (R00196, EC 1.1.2.3). Catalysed by L-lactate dehydrogenase (cytochrome): lctD (STMDT2_35781).
  Ethanol <=> Acetaldehyde. Ethanol + NADP+ <=> Acetaldehyde + NADPH + H+ (R00746, EC 1.1.1.2). Catalysed by alcohol/geraniol dehydrogenase (NADP+): STMDT2_43321.
  Acetaldehyde <=> Acetyl-CoA. Acetaldehyde + CoA + NAD+ <=> Acetyl-CoA + NADH + H+ (R00228, EC 1.2.1.10). Catalysed by aldehyde dehydrogenase: eutE (STMDT2_24261); acetaldehyde dehydrogenase / alcohol dehydrogenase: adh (STMDT2_16731).
  Acetaldehyde <=> Acetate. Acetaldehyde + NADP+ + H2O <=> Acetate + NADPH + H+ (R00711, EC 1.2.1.-). Catalysed by aldehyde dehydrogenase: aldB (STMDT2_35641).
  Ethanol <=> Acetaldehyde. Ethanol + NAD+ <=> Acetaldehyde + NADH + H+ (R00754, EC 1.1.1.1). Catalysed by alcohol dehydrogenase: STMDT2_39071; S-(hydroxymethyl)glutathione dehydrogenase / alcohol dehydrogenase: adhC (STMDT2_15501); alcohol dehydrogenase: eutG (STMDT2_24241); acetaldehyde dehydrogenase / alcohol dehydrogenase: adh; alcohol dehydrogenase, propanol-preferring: adhP (STMDT2_14901).
  (R)-S-Lactoylglutathione => (R)-Lactate. (R)-S-Lactoylglutathione + H2O <=> Glutathione + (R)-Lactate (R01736, EC 3.1.2.6). Catalysed by hydroxyacylglutathione hydrolase: gloB (STMDT2_02571), ycbL (STMDT2_09331).
  (R)-Lactaldehyde <=> Methylglyoxal. (R)-Lactaldehyde + NAD+ <=> Methylglyoxal + NADH + H+ (R02527, EC 1.1.1.79). Catalysed by glyoxylate/hydroxypyruvate reductase: STMDT2_10691.
  (R)-S-Lactoylglutathione <=> Methylglyoxal. (R)-S-Lactoylglutathione <=> Glutathione + Methylglyoxal (R02530, EC 4.4.1.5). Catalysed by lactoylglutathione lyase: gloA (STMDT2_13651).

## Other genes on the map
  yiaE (STMDT2_35311): putative 2-hydroxyacid dehydrogenase [K00090; EC 1.1.1.79, 1.1.1.81, 1.1.1.215]

## Compounds on the reference map, across all species
Pyruvate; Acetyl-CoA; Acetate; Oxaloacetate; Succinate; Formate; Thiamin diphosphate; Phosphoenolpyruvate; Malonyl-CoA; Acetaldehyde; Fumarate; (S)-Malate; (S)-Lactate; Acetyl phosphate; (R)-Lactate; Acetoacetyl-CoA; (S)-Lactaldehyde; Ethanol; Methylglyoxal; (R)-Lactaldehyde; (R)-2-Hydroxybutane-1,2,4-tricarboxylate; (R)-2-Ethylmalate; alpha-Isopropylmalate; Acetylenedicarboxylate; (R)-S-Lactoylglutathione; 2-Hydroxyethylenedicarboxylate; 2-(alpha-Hydroxyethyl)thiamine diphosphate; Acetyl adenylate; 2-Propylmalate; Enzyme N6-(lipoyl)lysine; Enzyme N6-(dihydrolipoyl)lysine; [Dihydrolipoyllysine-residue acetyltransferase] S-acetyldihydrolipoyllysine

This pathway is Pyruvate metabolism - Salmonella enterica subsp. enterica serovar Typhimurium DT2.
KEGG pathway senr00620
Class: Metabolism > Carbohydrate metabolism

## Modules complete in this genome
  Phosphate acetyltransferase-acetate kinase pathway, acetyl-CoA => acetate (M00579)
  CAM (Crassulacean acid metabolism), dark (M00168)
  Pyruvate oxidation, pyruvate => acetyl-CoA (M00307)

## Related pathways
  Glycolysis / Gluconeogenesis; Citrate cycle (TCA cycle); Fatty acid biosynthesis; Alanine, aspartate and glutamate metabolism; Glycine, serine and threonine metabolism; Valine, leucine and isoleucine biosynthesis; Lysine biosynthesis; Glyoxylate and dicarboxylate metabolism; Propanoate metabolism; Butanoate metabolism; Nicotinate and nicotinamide metabolism
